ReconX (opencobra/cobratoolbox): IMP Biosynthesis
Organism: an organism or community that the file does not name
10 reactions and 9 genes.

1. Glutamine phosphoribosyldiphosphate amidotransferase, EC 2.4.2.14
   H2O + 5-Phospho-alpha-D-ribose 1-diphosphate + L-glutamine → L-glutamate(1-) + diphosphate(3-) + 5-Phospho-beta-D-ribosylamine  (cytosol)
   Genes: '5471.1'
   Evidence: PMID 8106516, 8380692, 9108165

2. Phosphoribosylglycinamide synthase, EC 6.3.4.13
   ATP(4-) + glycine + 5-Phospho-beta-D-ribosylamine ⇌ ADP + H+ + phosphate + N1-(5-Phospho-D-ribosyl)glycinamide  (cytosol)
   Genes: '(2618.1) or (2618.2)'
   Evidence: PMID 12450384, 2183217, 9328467, 9473452
   Note: JLR- added reversible form of PRAGS

3. Phosphoribosylglycinamide formyltransferase, EC 2.1.2.2
   10-Formyltetrahydrofolate + N1-(5-Phospho-D-ribosyl)glycinamide ⇌ H+ + 5,6,7,8-Tetrahydrofolate + N2-Formyl-N1-(5-phospho-D-ribosyl)glycinamide  (cytosol)
   Genes: '(2618.1) or (2618.2)'
   Evidence: PMID 12450384, 2183217, 9328467, 9473452

4. Phosphoribosylformylglycinamidine synthase, EC 6.3.5.3
   H2O + ATP(4-) + L-glutamine + N2-Formyl-N1-(5-phospho-D-ribosyl)glycinamide → ADP + H+ + phosphate + L-glutamate(1-) + 2-(Formamido)-N1-(5-phospho-D-ribosyl)acetamidine  (cytosol)
   Genes: '5198.1'
   Evidence: PMID 10548741, 9328467

5. Phosphoribosylaminoimidazole synthase, EC 6.3.3.1
   ATP(4-) + 2-(Formamido)-N1-(5-phospho-D-ribosyl)acetamidine → ADP + 2 H+ + phosphate + 5-amino-1-(5-phospho-D-ribosyl)imidazole  (cytosol)
   Genes: '(2618.1) or (2618.2)'
   Evidence: PMID 12450384, 2183217, 9328467, 9473452

6. Phosphoribosylaminoimidazole carboxylase, EC 4.1.1.21
   CO2 + 5-amino-1-(5-phospho-D-ribosyl)imidazole ⇌ H+ + 5-amino-1-(5-phospho-D-ribosyl)imidazole-4-carboxylate  (cytosol)
   Genes: '10606.1'
   Evidence: PMID 2004782, 2253271, 8106516

7. PRASCS, EC 6.3.2.6
   ATP(4-) + L-aspartate(1-) + 5-amino-1-(5-phospho-D-ribosyl)imidazole-4-carboxylate ⇌ ADP + H+ + phosphate + (S)-2-[5-Amino-1-(5-phospho-D-ribosyl)imidazole-4-carboxamido]succinate  (cytosol)
   Genes: '10606.1'
   Evidence: PMID 2004782, 2253271, 8106516

8. ADSL2, EC 4.3.2.2
   (S)-2-[5-Amino-1-(5-phospho-D-ribosyl)imidazole-4-carboxamido]succinate → fumarate(2-) + 5-Amino-1-(5-Phospho-D-ribosyl)imidazole-4-carboxamide  (cytosol)
   Genes: '(158.1) or (158.2)'
   Evidence: PMID 1302001, 2004782

9. Phosphoribosylaminoimidazolecarboxamide formyltransferase, EC 2.1.2.3
   10-Formyltetrahydrofolate + 5-Amino-1-(5-Phospho-D-ribosyl)imidazole-4-carboxamide ⇌ 5-Formamido-1-(5-phospho-D-ribosyl)imidazole-4-carboxamide + 5,6,7,8-Tetrahydrofolate  (cytosol)
   Genes: '471.1'
   Evidence: PMID 11948179, 14966129, 9378707

10. IMP cyclohydrolase, EC 3.5.4.10
   H2O + IMP ⇌ 5-Formamido-1-(5-phospho-D-ribosyl)imidazole-4-carboxamide  (cytosol)
   Genes: '471.1'
   Evidence: PMID 11948179, 14966129, 9378707

Genes: ', 158.1, 158.2, '471.1', '10606.1', 2618.1, 2618.2, '5471.1', '5198.1'